One subsystem of AGORA 1.03 Enterobacter cancerogenus ATCC 35316, a genome-scale metabolic model of Enterobacter cancerogenus ATCC 35316: 3 reactions and 5 genes.

1. Aminobutyraldehyde Dehydrogenase, EC 1.2.1.-, 1.2.1.19, 1.2.1.3
   4-Aminobutanal + Water + Nicotinamide adenine dinucleotide -> 4-Aminobutanoate + 2 proton + Nicotinamide adenine dinucleotide - reduced  (cytosol)
   Genes: 500639.8.peg.1442 or 500639.8.peg.3492 or 500639.8.peg.614 or 500639.8.peg.835

2. 4-Aminobutyraldehyde:nad[c]+ oxidoreductase
   4-Aminobutanal + Water + Nicotinamide adenine dinucleotide phosphate <-> 4-Aminobutanoate + 2 proton + Nicotinamide adenine dinucleotide phosphate - reduced  (cytosol)
   Genes: 500639.8.peg.3492 or 500639.8.peg.614 or 500639.8.peg.835

3. Aspartate 1-Decarboxylase, EC 4.1.1.11, 4.1.1.15
   L-aspartate(1-) + proton -> beta-alanine + carbon dioxide  (cytosol)
   Genes: 500639.8.peg.392

Subsystem: beta-Alanine metabolism